Pathway: Terpenoid backbone biosynthesis - Buchnera aphidicola JF99 (Acyrthosiphon pisum)
KEGG pathway bajc00900
Organism: Buchnera aphidicola JF99 (Acyrthosiphon pisum) (Prokaryotes > Bacteria > Enterobacteria > Buchnera)
Genes are placed on KEGG's reference pathway by orthology. The organism may not use every step.
Class: Metabolism > Metabolism of terpenoids and polyketides

C5 isoprenoid biosynthesis, non-mevalonate pathway (module M00096, partly present):
Step 1: D-Glyceraldehyde 3-phosphate + Pyruvate <=> 1-Deoxy-D-xylulose 5-phosphate. Pyruvate + D-Glyceraldehyde 3-phosphate <=> 1-Deoxy-D-xylulose 5-phosphate + CO2 (R05636, EC 2.2.1.7). Catalysed by 1-deoxy-D-xylulose-5-phosphate synthase: CWS_02420.
Step 2: 1-Deoxy-D-xylulose 5-phosphate => 2-C-Methyl-D-erythritol 4-phosphate. 2-C-Methyl-D-erythritol 4-phosphate + NADP+ <=> 1-Deoxy-D-xylulose 5-phosphate + NADPH + H+ (R05688, EC 1.1.1.267). Catalysed by 1-deoxy-D-xylulose-5-phosphate reductoisomerase: CWS_01240.
Step 3: 2-C-Methyl-D-erythritol 4-phosphate => 4-(Cytidine 5'-diphospho)-2-C-methyl-D-erythritol. 2-C-Methyl-D-erythritol 4-phosphate + CTP <=> 4-(Cytidine 5'-diphospho)-2-C-methyl-D-erythritol + Diphosphate (R05633, EC 2.7.7.60). Catalysed by 2-C-methyl-D-erythritol 4-phosphate cytidylyltransferase: ispD (CWS_02190).
Step 4: 4-(Cytidine 5'-diphospho)-2-C-methyl-D-erythritol => 2-Phospho-4-(cytidine 5'-diphospho)-2-C-methyl-D-erythritol. 4-(Cytidine 5'-diphospho)-2-C-methyl-D-erythritol + ATP <=> 2-Phospho-4-(cytidine 5'-diphospho)-2-C-methyl-D-erythritol + ADP (R05634, EC 2.7.1.148). Catalysed by 4-diphosphocytidyl-2-C-methyl-D-erythritol kinase: ipk (CWS_00890).
Step 5: 2-Phospho-4-(cytidine 5'-diphospho)-2-C-methyl-D-erythritol => 2-C-Methyl-D-erythritol 2,4-cyclodiphosphate. 2-Phospho-4-(cytidine 5'-diphospho)-2-C-methyl-D-erythritol <=> 2-C-Methyl-D-erythritol 2,4-cyclodiphosphate + CMP (R05637, EC 4.6.1.12). Catalysed by 2-C-methyl-D-erythritol 2,4-cyclodiphosphate synthase: ispF (CWS_02185).
Step 6: 2-C-Methyl-D-erythritol 2,4-cyclodiphosphate => 1-Hydroxy-2-methyl-2-butenyl 4-diphosphate. 2-C-Methyl-D-erythritol 2,4-cyclodiphosphate + 2 Reduced ferredoxin <=> 1-Hydroxy-2-methyl-2-butenyl 4-diphosphate + H2O + 2 Oxidized ferredoxin (R08689, EC 1.17.7.1). Catalysed by (E)-4-hydroxy-3-methylbut-2-enyl-diphosphate synthase: ispG (CWS_01490). Alternatively: 1-Hydroxy-2-methyl-2-butenyl 4-diphosphate + H2O + Oxidized flavodoxin <=> 2-C-Methyl-D-erythritol 2,4-cyclodiphosphate + Reduced flavodoxin (R10859, EC 1.17.7.3). Catalysed by (E)-4-hydroxy-3-methylbut-2-enyl-diphosphate synthase: ispG.
Step 7: 1-Hydroxy-2-methyl-2-butenyl 4-diphosphate => Isopentenyl diphosphate. 1-Hydroxy-2-methyl-2-butenyl 4-diphosphate + 2 Reduced ferredoxin + 2 H+ <=> Isopentenyl diphosphate + 2 Oxidized ferredoxin + H2O (R05884, EC 1.17.7.4). Catalysed by 4-hydroxy-3-methylbut-2-en-1-yl diphosphate reductase: ispH (CWS_00770).
Step 8: Isopentenyl diphosphate <=> Dimethylallyl diphosphate. Reaction R01123. No gene is listed for this step.

C10-C20 isoprenoid biosynthesis, bacteria (module M00364, partly present):
Step 1: Dimethylallyl diphosphate + Isopentenyl diphosphate => Geranyl diphosphate. Dimethylallyl diphosphate + Isopentenyl diphosphate <=> Diphosphate + Geranyl diphosphate (R01658, EC 2.5.1.1). Catalysed by farnesyl diphosphate synthase: CWS_02425.
Step 2: Geranyl diphosphate + Isopentenyl diphosphate => trans,trans-Farnesyl diphosphate. Geranyl diphosphate + Isopentenyl diphosphate <=> Diphosphate + trans,trans-Farnesyl diphosphate (R02003, EC 2.5.1.10). Catalysed by farnesyl diphosphate synthase: CWS_02425.
Step 3: trans,trans-Farnesyl diphosphate + Isopentenyl diphosphate => Geranylgeranyl diphosphate. Reaction R02061. No gene is listed for this step.

Further reactions:
  1-Hydroxy-2-methyl-2-butenyl 4-diphosphate => Dimethylallyl diphosphate. Dimethylallyl diphosphate + 2 Oxidized ferredoxin + H2O <=> 1-Hydroxy-2-methyl-2-butenyl 4-diphosphate + 2 Reduced ferredoxin + 2 H+ (R08210, EC 1.17.7.4). Catalysed by 4-hydroxy-3-methylbut-2-en-1-yl diphosphate reductase: ispH.
  trans,trans-Farnesyl diphosphate => di-trans,poly-cis-Undecaprenyl diphosphate. trans,trans-Farnesyl diphosphate + 8 Isopentenyl diphosphate <=> di-trans,poly-cis-Undecaprenyl diphosphate + 8 Diphosphate (R06447, EC 2.5.1.31). Catalysed by undecaprenyl diphosphate synthase: CWS_01245.
